AGORA2 Escherichia coli EC1862: Phenylalanine metabolism
Organism: Escherichia coli EC1862
33 reactions and 36 genes.

1. 3-hydroxycinnamate hydroxylase, EC 1.14.13.-
   3-hydroxycinnamic acid + H+ + NADH + O2 => 2,3-dihydroxicinnamic acid + H2O + NAD+  (cytosol)
   Genes: BE33_RS23245

2. 2,3-dihydroxycinnamate 1,2-dioxygenase, EC 1.13.11.16
   2,3-dihydroxicinnamic acid + O2 => H+ + 2-hydroxy-6-ketononatrienedioate  (cytosol)
   Genes: BE33_RS23240

3. 2-hydroxy-6-ketononotrienedioate hydrolase, EC 3.7.1.14
   H2O + 2-hydroxy-6-ketononatrienedioate => Fumarate + H+ + 2-Oxopent-4-enoate  (cytosol)
   Genes: BE33_RS23235

4. 2-oxopent-4-enoate hydratase, EC 4.2.1.80
   H2O + 2-Oxopent-4-enoate => 4-Hydroxy-2-oxopentanoate  (cytosol)
   Genes: BE33_RS23230 or WP_000160723.1

5. 4-hydroxy-2-oxopentanoate aldolase, EC 4.1.3.39
   4-Hydroxy-2-oxopentanoate => Acetaldehyde + Pyruvate  (cytosol)
   Genes: (BE33_RS23220 or WP_001013525.1) or (WP_001013525.1 or BE33_RS23220)

6. 3-(3-hydroxy-phenyl)propionate hydroxylase, EC 1.14.13.-
   3-(3-hydroxy-phenyl)propionate + H+ + NADH + O2 => 3-(2,3-Dihydroxyphenyl)propanoate + H2O + NAD+  (cytosol)
   Genes: BE33_RS23245

7. 2,3-dihydroxypheylpropionate 1,2-dioxygenase, EC 1.13.11.16
   3-(2,3-Dihydroxyphenyl)propanoate + O2 => H+ + 2-Hydroxy-6-oxonona-2,4-diene-1,9-dioate  (cytosol)
   Genes: BE33_RS23240

8. 2-hydroxy-6-ketonona-2,4-dienedioic acid hydrolase, EC 3.7.1.-
   H2O + 2-Hydroxy-6-oxonona-2,4-diene-1,9-dioate => H+ + 2-Oxopent-4-enoate + Succinate  (cytosol)
   Genes: BE33_RS23235

9. 3-deoxy-D-arabino-heptulosonate 7-phosphate synthetase, EC 4.1.2.15
   D-Erythrose 4-phosphate + H2O + Phosphoenolpyruvate => 2-Dehydro-3-deoxy-D-arabino-heptonate 7-phosphate + phosphate  (cytosol)
   Genes: unknown genes and (BE33_RS09350 or BE33_RS21340 or BE33_RS14890)

10. 3-dehydroquinate synthase, EC 4.2.3.4
   2-Dehydro-3-deoxy-D-arabino-heptonate 7-phosphate => 3-Dehydroquinate + phosphate  (cytosol)
   Genes: BE33_RS05735 or WP_000439863.1

11. 3-dehydroquinate dehydratase, irreversible, EC 4.2.1.10
   3-Dehydroquinate => 3-Dehydroshikimate + H2O  (cytosol)
   Genes: BE33_RS14955

12. shikimate dehydrogenase, EC 1.1.1.25
   3-Dehydroshikimate + H+ + NADPH <=> NADP+ + Shikimate  (cytosol)
   Genes: BE33_RS06155 or BE33_RS14960 or WP_000451254.1 or WP_000383479.1

13. shikimate:NAD+ 3-oxidoreductase
   NAD+ + Shikimate <=> 3-Dehydroshikimate + H+ + NADH  (cytosol)
   Genes: WP_000383479.1

14. shikimate kinase, EC 2.7.1.71
   ATP + Shikimate => ADP + H+ + Shikimate 5-phosphate  (cytosol)
   Genes: 1005547.3.4056_1.peg

15. 3-phosphoshikimate 1-carboxyvinyltransferase, EC 2.5.1.19
   Phosphoenolpyruvate + Shikimate 5-phosphate <=> 5-O-(1-Carboxyvinyl)-3-phosphoshikimate + phosphate  (cytosol)
   Genes: 1005547.3.981_6.peg

16. chorismate synthase, EC 4.2.3.5
   5-O-(1-Carboxyvinyl)-3-phosphoshikimate => chorismate + phosphate  (cytosol)
   Genes: 1005547.3.2956.peg

17. chorismate mutase, EC 5.4.99.5
   chorismate => Prephenate  (cytosol)
   Genes: 1005547.3.3282_10_13.peg or 1005547.3.3283_10_23.peg

18. L-arogenate aminotransferase
   L-Arogenate + 2-Oxoglutarate <=> L-glutamate + Prephenate  (cytosol)
   Genes: WP_001303670.1 or BE33_RS07100

19. Phenylalanine Transaminase, EC 2.6.1.1, 2.6.1.42, 2.6.1.5, 2.6.1.57, 2.6.1.58, 2.6.1.9
   2-Oxoglutarate + L-phenylalanine <=> L-glutamate + keto-phenylpyruvate  (cytosol)
   Genes: 1005547.3.1001_16_21.peg or 1005547.3.1001_16_21.peg or 1005547.3.2557_20.peg or 1005547.3.4833_16.peg

20. L-arogenate:2-oxoglutarate aminotransferase, EC 2.6.1.57
   L-Arogenate + Oxaloacetate <=> L-aspartate + Prephenate  (cytosol)
   Genes: 1005547.3.1001_16_21.peg or 1005547.3.1001_16_21.peg or 1005547.3.2557_20.peg or 1005547.3.4833_16.peg

21. prephenate dehydratase, EC 4.2.1.51
   H+ + Prephenate => CO2 + H2O + keto-phenylpyruvate  (cytosol)
   Genes: 1005547.3.3282_10_13.peg

22. L-quinate:NADP+ 3-oxidoreductase
   NADP+ + Quinate <=> 3-Dehydroquinate + H+ + NADPH  (cytosol)
   Genes: WP_000383479.1

23. Quinate:NAD+ 5-oxidoreductase
   NAD+ + Quinate <=> 3-Dehydroquinate + H+ + NADH  (cytosol)
   Genes: WP_000383479.1

24. Melilotate 3-monooxygenase, EC 1.14.13.4
   H+ + Melilotate + NADH + O2 => 3-(2,3-Dihydroxyphenyl)propanoate + H2O + NAD+  (cytosol)
   Genes: BE33_RS23245

25. Phenylacetate Coenzyme A Ligase, EC 6.2.1.30
   ATP + CoA + phenylacetate => AMP + phenylacetyl-CoA(4-) + Diphosphate  (cytosol)

26. predicted multicomponent oxygenase/reductase subunit for phenylacetic acid degradation, EC 1.14.13.149
   H2O + O2 + phenylacetyl-CoA(4-) => cis-dihydrodiol derivative of phenylacetyl-CoA  (cytosol)

27. Beta-ketoadipyl-CoA thiolase, EC 2.3.1.16
   CoA + cis-dihydrodiol derivative of phenylacetyl-CoA + H2O => Acetyl-CoA + 3-hydroxyadipyl-CoA  (cytosol)

28. L-Phenylalanine Carboxy-Lyase, EC 4.1.1.28, 4.1.1.53
   H+ + L-phenylalanine => CO2 + 2-phenylethanamine  (cytosol)
   Genes: BE33_RS02560 or WP_001005582.1

29. Phenylpropanoate Dioxygenase, EC 1.14.12.19
   H+ + NADH + O2 + Phenylpropanoate => cis-3-(3-carboxyethyl)-3,5-cyclohexadiene-1,2-diol + NAD+  (cytosol)
   Genes: BE33_RS09625 or BE33_RS09620 or (BE33_RS0127445 and BE33_RS09610)

30. 2,3-dihydroxyphenylpropionate dehydrogenase, EC 1.3.1.87
   cis-3-(3-carboxyethyl)-3,5-cyclohexadiene-1,2-diol + NAD+ => 3-(2,3-Dihydroxyphenyl)propanoate + H+ + NADH  (cytosol)
   Genes: BE33_RS09615

31. L-Phenylalanine ammonia-lyase
   L-phenylalanine <=> trans-Cinnamate + Ammonium  (cytosol)
   Genes: BE33_RS29475 or WP_001301840.1

32. Cinnamate dioxygenase, EC 1.14.12.19, 1.14.12.-
   trans-Cinnamate + H+ + NADH + O2 => cis-3-(3-carboxyethenyl)-3,5-cyclohexadiene-1,2-diol + NAD+  (cytosol)
   Genes: BE33_RS09625 or BE33_RS09620

33. 2,3-dihydroxycinnamate dehydrogenase, EC 1.3.1.87
   cis-3-(3-carboxyethenyl)-3,5-cyclohexadiene-1,2-diol + NAD+ => 2,3-dihydroxicinnamic acid + H+ + NADH  (cytosol)
   Genes: BE33_RS09615